One subsystem of Alcanivorax-pacificus (paromita98/RECONSTRUCTION-OF-GENOME-SCALE-METABOLIC-MODEL), a genome-scale metabolic model of Isoalcanivorax pacificus: 7 reactions and 4 genes.

1. Pyruvaldehyde:NAD+ oxidoreductase, EC 1.2.1.22
   H2O + NAD + 2-Oxopropanal -> 2 H+ + Pyruvate + NADH  (cytosol)
   Genes: NZ_CP004387_1_1556292_1557737 or NZ_CP004387_1_1605592_1607118 or NZ_CP004387_1_773321_771885

2. (S)-lactaldehyde:NAD+ oxidoreductase, EC 1.2.1.21
   H2O + NAD + L-Lactaldehyde -> 2 H+ + NADH + L-Lactate  (cytosol)
   Genes: NZ_CP004387_1_1556292_1557737 or NZ_CP004387_1_1605592_1607118 or NZ_CP004387_1_773321_771885

3. L-Rhamnofuranose:NAD+ 1-oxidoreductase, EC 1.1.1.173
   NAD + L-Rhamnofuranose <-> H+ + NADH + L-Rhamno-1,4-lactone  (cytosol)
   Genes: NZ_CP004387_1_1285207_1285965

4. L-rhamno-1,4-lactone lactonohydrolase, EC 3.1.1.65
   H2O + L-Rhamno-1,4-lactone <-> H+ + L-Rhamnonate  (cytosol)

5. L-Rhamnonate hydro-lyase, EC 4.2.1.90
   L-Rhamnonate -> H2O + 2-Dehydro-3-deoxy-L-rhamnonate  (cytosol)

6. L-fucose:NAD+ 1-oxidoreductase, EC 1.1.1.173
   NAD + L-Fucose <-> H+ + NADH + L-Fucono-1,5-lactone  (cytosol)
   Genes: NZ_CP004387_1_1285207_1285965

7. L-fuconolactone hydrolase, EC 3.1.1.65
   H2O + L-Fucono-1,5-lactone -> H+ + L-Fuconate  (cytosol)

Subsystem: L-rhamnose degradation II